Path2Models BMID000000140549: Glycolysis / Gluconeogenesis
Organism: Shewanella frigidimarina (strain NCIMB 400)
38 reactions and 69 genes.
The model assigns no subsystems; reactions are grouped by the KEGG pathway of their KEGG reaction, so a group may be only a fragment of its pathway. Arrows are two-way because the pipeline did not curate directions.

1. D-fructose-1,6-bisphosphate D-glyceraldehyde-3-phosphate-lyase (glycerone-phosphate-forming) (MNXR2184_i), EC 4.1.2.13
   D-fructofuranose 1,6-bisphosphate(4-) <-> D-glyceraldehyde 3-phosphate + glycerone phosphate  (intracellular)
   Genes: fba [Sfri_0650] or MetaCyc_GIXS_674_MONOMER

2. D-glyceraldehyde-3-phosphate:NAD+ oxidoreductase (phosphorylating) (MNXR2549_i), EC 1.2.1.12, 1.2.1.13, 1.2.1.59
   H(+) + NADH(2-) + 3-phosphonato-D-glyceroyl phosphate(4-) <-> D-glyceraldehyde 3-phosphate + NAD(+) + phosphate  (intracellular)
   Genes: epd [Sfri_0648] or gap [Sfri_1940] or SFRI_RS09980 [Sfri_1942] or SFRI_RS20570 [Sfri_4002] or MetaCyc_GIXS_672_MONOMER or MetaCyc_GIXS_2009_MONOMER or MetaCyc_GIXS_2011_MONOMER or MetaCyc_GIXS_4131_MONOMER

3. D-glyceraldehyde-3-phosphate aldose-ketose-isomerase (MNXR5115_i), EC 5.3.1.1
   glycerone phosphate <-> D-glyceraldehyde 3-phosphate  (intracellular)
   Genes: tpiA [Sfri_0986] or MetaCyc_GIXS_1026_MONOMER

4. D-glyceraldehyde-3-phosphate:NADP+ oxidoreductase (phosphorylating) (MNXR2550_i), EC 1.2.1.13, 1.2.1.59
   H(+) + 3-phosphonato-D-glyceroyl phosphate(4-) + NADPH <-> NADP(+) + D-glyceraldehyde 3-phosphate + phosphate  (intracellular)
   Genes: epd [Sfri_0648] or gap [Sfri_1940] or SFRI_RS09980 [Sfri_1942] or SFRI_RS20570 [Sfri_4002]

5. D-glyceraldehyde-3-phosphate:ferredoxin oxidoreductase (MNXR8399_i), EC 1.2.7.5, 1.2.7.6
   2 H(+) + 3-phospho-D-glycerate + 2 reduced ferredoxin <-> 2 oxidized ferredoxin + H2O + D-glyceraldehyde 3-phosphate  (intracellular)

6. pyruvate:ferredoxin 2-oxidoreductase (CoA-acetylating) (MNXR56605_i), EC 1.2.7.-, 1.2.7.1
   H(+) + CO(2) + reduced ferredoxin + acetyl-CoA(4-) <-> CoA + oxidized ferredoxin + pyruvate  (intracellular)
   Genes: SFRI_RS01660 [Sfri_0318] or SFRI_RS01665 [Sfri_0319] or pflB [Sfri_2473] or lpdA [Sfri_3775] or aceF [Sfri_3776] or aceE [Sfri_3777]

7. pyruvate:thiamin diphosphate acetaldehydetransferase (decarboxylating) (MNXR59103_i), EC 1.2.4.1, 2.2.1.6, 4.1.1.1
   H(+) + H(+) + pyruvate + Thiamine diphosphate <-> CO(2) + 2-Hydroxyethyl-ThPP  (intracellular)
   Genes: SFRI_RS01660 [Sfri_0318] or SFRI_RS01665 [Sfri_0319] or aceE [Sfri_3777] or ilvG [Sfri_0422] or ilvM [Sfri_0423] or ilvN [Sfri_1627] or SFRI_RS08395 [Sfri_1628] or lpdA [Sfri_3775] or aceF [Sfri_3776] or MetaCyc_GIXS_3895_MONOMER

8. R03270 (MNXR59470_i), EC 1.2.4.1
   H(+) + [Dihydrolipoyllysine-residue acetyltransferase] S-acetyldihydrolipoyllysine + Thiamine diphosphate <-> 2-Hydroxyethyl-ThPP + Enzyme N6-(lipoyl)lysine  (intracellular)
   Genes: SFRI_RS01660 [Sfri_0318] or SFRI_RS01665 [Sfri_0319] or aceE [Sfri_3777] or lpdA [Sfri_3775] or aceF [Sfri_3776]

9. enzyme N6-(dihydrolipoyl)lysine:NAD+ oxidoreductase (MNXR60456_i), EC 1.8.1.4
   H(+) + NADH(2-) + Enzyme N6-(lipoyl)lysine <-> dihydrolipoylprotein + NAD(+)  (intracellular)
   Genes: lpdA [Sfri_3775] or odhB [Sfri_2342] or sucA [Sfri_2343] or SFRI_RS09945 [Sfri_1935] or SFRI_RS09950 [Sfri_1936] or SFRI_RS09955 [Sfri_1937] or SFRI_RS01660 [Sfri_0318] or SFRI_RS01665 [Sfri_0319] or aceF [Sfri_3776] or aceE [Sfri_3777]

10. acetyl-CoA:enzyme N6-(dihydrolipoyl)lysine S-acetyltransferase (MNXR15075_i), EC 2.3.1.12
   dihydrolipoylprotein + acetyl-CoA(4-) <-> CoA + [Dihydrolipoyllysine-residue acetyltransferase] S-acetyldihydrolipoyllysine  (intracellular)
   Genes: aceF [Sfri_3776] or SFRI_RS01660 [Sfri_0318] or SFRI_RS01665 [Sfri_0319] or lpdA [Sfri_3775] or aceE [Sfri_3777]

11. Acetaldehyde:NAD+ oxidoreductase (MNXR657_i), EC 1.17.1.4, 1.2.1.18, 1.2.1.19, 1.2.1.21, 1.2.1.22, 1.2.1.24, 1.2.1.28, 1.2.1.3, 1.2.1.31, 1.2.1.32, 1.2.1.36, 1.2.1.39, 1.2.1.41, 1.2.1.46, 1.2.1.47, 1.2.1.48, 1.2.1.5, 1.2.1.69, 1.2.1.8, 1.5.1.12
   H2O + acetaldehyde + NAD(+) <-> 2 H(+) + NADH(2-) + acetate  (intracellular)
   Genes: SFRI_RS04540 [Sfri_0883] or MetaCyc_GIXS_977_MONOMER or MetaCyc_GIXS_2106_MONOMER

12. Acetate:CoA ligase (AMP-forming) (MNXR453_i), EC 6.2.1.1
   diphosphate(3-) + AMP + acetyl-CoA(4-) <-> CoA + acetate + ATP  (intracellular)
   Genes: acs [Sfri_1469] or MetaCyc_GIXS_1528_MONOMER

13. Acetaldehyde:NADP+ oxidoreductase (MNXR658_i), EC 1.2.1.3, 1.2.1.4, 1.2.1.5
   H2O + NADP(+) + acetaldehyde <-> 2 H(+) + acetate + NADPH  (intracellular)
   Genes: SFRI_RS04540 [Sfri_0883]

14. Acetate:CoA ligase (ADP-forming) (MNXR9724_i), EC 6.2.1.13
   CoA + acetate + ATP <-> acetyl-CoA(4-) + ADP + phosphate  (intracellular)
   Genes: acs [Sfri_1469] or MetaCyc_GIXS_1528_MONOMER

15. ethanol:NAD+ oxidoreductase (MNXR648_i), EC 1.1.1.1, 1.1.1.6, 1.1.1.71, 1.1.1.78
   H(+) + NADH(2-) + acetaldehyde <-> ethanol + NAD(+)  (intracellular)
   Genes: adhE [Sfri_1898] or yiaY [Sfri_2798] or SFRI_RS17660 [Sfri_3427] or SFRI_RS20875 [Sfri_4059]

16. Ethanol:NADP+ oxidoreductase (MNXR649_i), EC 1.1.1.1, 1.1.1.184, 1.1.1.191, 1.1.1.2, 1.1.1.21, 1.1.1.215, 1.1.1.263, 1.1.1.265, 1.1.1.283, 1.1.1.71, 1.1.1.72, 1.1.1.79, 1.1.1.91
   H(+) + NADPH + acetaldehyde <-> ethanol + NADP(+)  (intracellular)
   Genes: adhE [Sfri_1898] or yiaY [Sfri_2798] or SFRI_RS17660 [Sfri_3427] or SFRI_RS20875 [Sfri_4059]

17. ethanol:cytochrome c oxidoreductase (MNXR59803_i), EC 1.1.2.8
   2 H(+) + 2 ferrocytochrome c + acetaldehyde <-> 2 ferricytochrome c + ethanol  (intracellular)
   Genes: adhE [Sfri_1898] or yiaY [Sfri_2798] or SFRI_RS17660 [Sfri_3427] or SFRI_RS20875 [Sfri_4059]

18. ethanol:cytochrome c oxidoreductase (MNXR61040_i), EC 1.1.2.7
   2 H(+) + 2 a reduced cytochrome cL + acetaldehyde <-> ethanol + 2 Cytochrome cL  (intracellular)
   Genes: adhE [Sfri_1898] or yiaY [Sfri_2798] or SFRI_RS17660 [Sfri_3427] or SFRI_RS20875 [Sfri_4059]

19. (S)-Lactate:NAD+ oxidoreductase (MNXR3215_i), EC 1.1.1.27
   H(+) + NADH(2-) + pyruvate <-> (S)-lactate + NAD(+)  (intracellular)
   Genes: MetaCyc_GIXS_3287_MONOMER

20. ATP:oxaloacetate carboxy-lyase (transphosphorylating;phosphoenolpyruvate-forming) (MNXR4383_i), EC 4.1.1.49
   CO(2) + ADP + phosphoenolpyruvate <-> ATP + oxaloacetate  (intracellular)
   Genes: SFRI_RS00520 [Sfri_0101] or ppc [Sfri_0189] or MetaCyc_GIXS_104_MONOMER

21. GTP:oxaloacetate carboxy-lyase (adding GTP;phosphoenolpyruvate-forming) (MNXR55831_i), EC 4.1.1.32
   H(+) + oxaloacetate + GTP <-> CO(2) + GDP(2-) + phosphoenolpyruvate  (intracellular)
   Genes: SFRI_RS00520 [Sfri_0101] or ppc [Sfri_0189]

22. ITP:oxaloacetate carboxy-lyase (adding ITP; phosphoenolpyruvate-forming) (MNXR57656_i), EC 4.1.1.32, 4.1.1.49
   H(+) + CO(2) + phosphoenolpyruvate + IDP <-> ITP(3-) + oxaloacetate  (intracellular)
   Genes: SFRI_RS00520 [Sfri_0101] or ppc [Sfri_0189]

23. ATP:pyruvate 2-O-phosphotransferase (MNXR4545_i), EC 2.7.1.40
   pyruvate + ATP <-> H(+) + ADP + phosphoenolpyruvate  (intracellular)
   Genes: pyk [Sfri_1890] or ndk [Sfri_2417] or ppsA [Sfri_2297] or MetaCyc_GIXS_1959_MONOMER

24. 2-phospho-D-glycerate hydro-lyase (phosphoenolpyruvate-forming) (MNXR1898_i), EC 4.2.1.11
   H2O + phosphoenolpyruvate <-> 2-phospho-D-glycerate  (intracellular)
   Genes: eno [Sfri_1052] or MetaCyc_GIXS_1095_MONOMER

25. 2-Phospho-D-glycerate 2,3-phosphomutase (MNXR4195_i), EC 5.4.2.1, 5.4.2.4
   3-phospho-D-glycerate <-> 2-phospho-D-glycerate  (intracellular)
   Genes: SFRI_RS04490 [Sfri_0873] or gpmM [Sfri_4021] or MetaCyc_GIXS_913_MONOMER or MetaCyc_GIXS_2146_MONOMER or MetaCyc_GIXS_2300_MONOMER or MetaCyc_GIXS_4150_MONOMER

26. D-Fructose-1,6-bisphosphate 1-phosphohydrolase (MNXR39683_i), EC 3.1.3.11
   H2O + D-fructofuranose 1,6-bisphosphate(4-) <-> beta-D-fructofuranose 6-phosphate(2-) + phosphate  (intracellular)
   Genes: SFRI_RS02735 [Sfri_0531] or MetaCyc_GIXS_554_MONOMER

27. alpha-D-Glucose 6-phosphate ketol-isomerase (MNXR35757_i), EC 5.3.1.9
   beta-D-fructofuranose 6-phosphate(2-) <-> alpha-D-glucose 6-phosphate(2-)  (intracellular)
   Genes: pgi [Sfri_2901] or MetaCyc_GIXS_3014_MONOMER

28. Protein-N(pai)-phosphohistidine:sugar N(pai)-phosphotransferase (MNXR15133_i), EC 2.7.1.69
   2 H(+) + alpha-D-glucose 6-phosphate(2-) + Protein histidine <-> D-glucopyranose + Protein N(pi)-phospho-L-histidine  (intracellular)
   Genes: SFRI_RS06505 [Sfri_1264] or crr [Sfri_1767] or ptsG [Sfri_2652]

29. Protein-N(pai)-phosphohistidine:sugar N(pai)-phosphotransferase (MNXR15929_i), EC 2.7.1.69
   2 H(+) + arbutin 6-phosphate + Protein histidine <-> hydroquinone O-beta-D-glucopyranoside + Protein N(pi)-phospho-L-histidine  (intracellular)
   Genes: crr [Sfri_1767]

30. Protein-N(pai)-phosphohistidine:sugar N(pai)-phosphotransferase (MNXR59641_i), EC 2.7.1.69
   2 H(+) + salicin-6-phosphate + Protein histidine <-> salicin + Protein N(pi)-phospho-L-histidine  (intracellular)
   Genes: crr [Sfri_1767]

31. alpha-D-Glucose 1-phosphate 1,6-phosphomutase (MNXR34277_i), EC 5.4.2.10, 5.4.2.2, 5.4.2.5, 5.4.2.6, 5.4.2.8
   alpha-D-glucose 6-phosphate(2-) <-> alpha-D-glucose 1-phosphate(2-)  (intracellular)
   Genes: pgm [Sfri_1915] or MetaCyc_GIXS_2234_MONOMER or MetaCyc_GIXS_1984_MONOMER

32. alpha-D-Glucose 6-phosphate ketol-isomerase (MNXR6501_i), EC 5.1.3.15, 5.3.1.9
   alpha-D-glucose 6-phosphate(2-) <-> beta-D-glucose 6-phosphate(2-)  (intracellular)
   Genes: pgi [Sfri_2901] or SFRI_RS11880 [Sfri_2307]

33. D-glucose-6-phosphate aldose-ketose-isomerase (MNXR31472_i), EC 5.3.1.9
   beta-D-fructofuranose 6-phosphate(2-) <-> beta-D-glucose 6-phosphate(2-)  (intracellular)
   Genes: pgi [Sfri_2901] or MetaCyc_GIXS_3014_MONOMER

34. ATP:beta-D-glucose 6-phosphotransferase (MNXR5673_i), EC 2.7.1.1, 2.7.1.2
   H(+) + beta-D-glucose 6-phosphate(2-) + ADP <-> beta-D-glucose + ATP  (intracellular)

35. D-glucose 1-epimerase (MNXR6549_i), EC 5.1.3.3
   beta-D-glucose <-> alpha-D-glucose  (intracellular)
   Genes: SFRI_RS18855 [Sfri_3669] or MetaCyc_GIXS_2390_MONOMER or MetaCyc_GIXS_3787_MONOMER

36. ATP:D-fructose-6-phosphate 1-phosphotransferase (MNXR39694_i), EC 2.7.1.11
   H(+) + D-fructofuranose 1,6-bisphosphate(4-) + ADP <-> ATP + beta-D-fructofuranose 6-phosphate(2-)  (intracellular)
   Genes: SFRI_RS02735 [Sfri_0531]

37. ADP:D-fructose-6-phosphate 1-phosphotransferase (MNXR39702_i), EC 2.7.1.146
   H(+) + AMP + D-fructofuranose 1,6-bisphosphate(4-) <-> ADP + beta-D-fructofuranose 6-phosphate(2-)  (intracellular)
   Genes: SFRI_RS02735 [Sfri_0531]

38. ATP:3-phospho-D-glycerate 1-phosphotransferase (MNXR4189_i), EC 2.7.2.3
   3-phosphonato-D-glyceroyl phosphate(4-) + ADP <-> 3-phospho-D-glycerate + ATP  (intracellular)
   Genes: SFRI_RS03320 [Sfri_0649] or MetaCyc_GIXS_673_MONOMER

Genes: fba, MetaCyc_GIXS_674_MONOMER, SFRI_RS04540, MetaCyc_GIXS_977_MONOMER, MetaCyc_GIXS_2106_MONOMER, adhE, yiaY, SFRI_RS17660, SFRI_RS20875, SFRI_RS01660, SFRI_RS01665, aceE, ilvG, ilvM, ilvN, SFRI_RS08395, lpdA, aceF, MetaCyc_GIXS_3895_MONOMER, pyk, ndk, ppsA, MetaCyc_GIXS_1959_MONOMER, eno, MetaCyc_GIXS_1095_MONOMER, SFRI_RS04490, gpmM, MetaCyc_GIXS_913_MONOMER, MetaCyc_GIXS_2146_MONOMER, MetaCyc_GIXS_2300_MONOMER, MetaCyc_GIXS_4150_MONOMER, epd, gap, SFRI_RS09980, SFRI_RS20570, MetaCyc_GIXS_672_MONOMER, MetaCyc_GIXS_2009_MONOMER, MetaCyc_GIXS_2011_MONOMER, MetaCyc_GIXS_4131_MONOMER, tpiA, MetaCyc_GIXS_1026_MONOMER, SFRI_RS02735, MetaCyc_GIXS_554_MONOMER, SFRI_RS06505, crr, ptsG, pgi, MetaCyc_GIXS_3014_MONOMER, pgm, MetaCyc_GIXS_2234_MONOMER, MetaCyc_GIXS_1984_MONOMER, SFRI_RS11880, SFRI_RS18855, MetaCyc_GIXS_2390_MONOMER, MetaCyc_GIXS_3787_MONOMER, odhB, sucA, SFRI_RS09945, SFRI_RS09950, SFRI_RS09955, SFRI_RS03320, MetaCyc_GIXS_673_MONOMER, SFRI_RS00520, ppc, MetaCyc_GIXS_104_MONOMER, acs, MetaCyc_GIXS_1528_MONOMER, pflB, MetaCyc_GIXS_3287_MONOMER